Reactions with no subsystem in Porphyromonadaceae bacterium UBA4702 (part 2 of 2)
Subsystem of 1952582.0 (lanl/friendlyNets), a genome-scale metabolic model of Porphyromonadaceae bacterium UBA4702. It holds 217 reactions and 154 genes.

109. CDP-diacylglycerol synthetase (n-C18:1) (rxn08312_c0), EC 2.7.7.41
   CTP + 1,2-dioctadec-11-enoyl-sn-glycerol 3-phosphate → CDP-1,2-dioctadec-11-enoylglycerol + PPi + H+  (cytosol)
   Genes: MCI5627644.1

110. Phosphatidylserine syntase (n-C18:1) (rxn09211_c0), EC 2.7.8.8
   L-Serine + CDP-1,2-dioctadec-11-enoylglycerol → phosphatidylserine dioctadec-11-enoyl + CMP + 2 H+  (cytosol)
   Genes: MCI5626245.1

111. Phosphatidylserine decarboxylase (n-C18:1) (rxn09203_c0), EC 4.1.1.65
   2 H+ + phosphatidylserine dioctadec-11-enoyl → phosphatidylethanolamine dioctadec-11-enoyl + CO2  (cytosol)
   Genes: MCI5626246.1

112. diacylglycerol kinase (n-C16:0) (rxn08297_c0), EC 2.7.1.107
   1,2-Diacyl-sn-glycerol dihexadecanoyl + ATP → 1,2-dihexadecanoyl-sn-glycerol 3-phosphate + ADP  (cytosol)
   Genes: MCI5626291.1

113. CDP-diacylglycerol synthetase (n-C16:0) (rxn08309_c0), EC 2.7.7.41
   CTP + 1,2-dihexadecanoyl-sn-glycerol 3-phosphate → CDP-1,2-dihexadecanoylglycerol + PPi + H+  (cytosol)
   Genes: MCI5627644.1

114. Phosphatidylserine syntase (n-C16:0) (rxn09208_c0), EC 2.7.8.8
   L-Serine + CDP-1,2-dihexadecanoylglycerol → CMP + 2 H+ + phosphatidylserine dihexadecanoyl  (cytosol)
   Genes: MCI5626245.1

115. Phosphatidylserine decarboxylase (n-C16:0) (rxn09200_c0), EC 4.1.1.65
   phosphatidylserine dihexadecanoyl + 2 H+ → phosphatidylethanolamine dihexadecanoyl + CO2  (cytosol)
   Genes: MCI5626246.1

116. Undecaprenyl-diphospho-N-acetylmuramoyl-(N-acetylglucosamine)- (rxn03406_c0), EC 6.3.1.2
   Undecaprenyl-diphospho-N-acetylmuramoyl-(N-acetylglucosamine)-L-alanyl-D-glutamyl-L-lysyl-D-alanyl-D-alanine + ATP + NH3 → Undecaprenyl-diphospho-N-acetylmuramoyl-(N-acetylglucosamine)-L-alanyl-D-glutaminyl-L-lysyl-D-alanyl-D-alanine + ADP + Phosphate + H+  (cytosol)
   Genes: MCI5626646.1

117. myo-Inositol-1-phosphate synthase (rxn00609_c0)
   Inositol 1-phosphate ⇌ D-glucose-6-phosphate  (cytosol)
   Genes: MCI5627167.1 or MCI5626001.1

118. 11-methyl-3-hydroxy-dodecanoyl-ACP hydro-lyase (rxn05398_c0), EC 4.2.1.0
   11-methyl-3-hydroxy-dodecanoyl-ACP ⇌ 11-methyl-trans-dodec-2-enoyl-ACP + H2O  (cytosol)
   Genes: MCI5627817.1

119. guanylate kinase (GMP:dATP) (rxn09562_c0)
   H+ + dATP + GMP ⇌ GDP + dADP  (cytosol)
   Genes: MCI5627686.1

120. RNA transcription (rxn13784_c0)
   → RNA transcription  (cytosol)
   Genes: (MCI5626914.1 or MCI5626913.1) and (MCI5627722.1 or MCI5627721.1) and MCI5627284.1 and (MCI5626914.1 or MCI5626913.1) and MCI5626386.1

121. 3-hydroxyacyl-[acyl-carrier-protein] dehydratase (n-C12:1) (rxn07976_c0), EC 4.2.1.61
   (R)-3-hydroxy-cis-dodec-5-enoyl-[acyl-carrier protein] ⇌ trans-3-cis-5-dodecenoyl-[acyl-carrier protein] + H2O  (cytosol)
   Genes: MCI5627817.1

122. murein D,D-carboxypeptidase (murein5p4p) (periplasm) (rxn08893_c0), EC 3.4.16.4
   two linked disacharide pentapeptide and tetrapeptide murein units (uncrosslinked, middle of chain) + H2O ⇌ D-Alanine + two linked disacharide tetrapeptide murein units (uncrosslinked, middle of chain)  (cytosol)
   Genes: MCI5627417.1

123. UDP-N-acetylmuramoyl-L-alanyl-D-gamma-glutamyl-meso-2,6-diaminopimelate-D-alanine L,D-carboxypeptidase (rxn09359_c0)
   UDP-N-acetylmuramoyl-L-alanyl-D-gamma-glutamyl-meso-2,6-diaminopimelate-D-alanine + H2O ⇌ UDP-N-acetylmuramoyl-L-alanyl-D-gamma-glutamyl-meso-2-6-diaminopimelate + D-Alanine  (cytosol)
   Genes: MCI5627059.1

124. murein D,D-carboxypeptidase (murein5px4p) (periplasm) (rxn08890_c0), EC 3.4.16.4
   two disacharide linked murein units, pentapeptide crosslinked tetrapeptide (A2pm->D-ala) (middle of chain) + H2O ⇌ D-Alanine + two disacharide linked murein units, tetrapeptide corsslinked tetrapeptide (A2pm->D-ala) (middle of chain)  (cytosol)
   Genes: MCI5627417.1

125. murein D,D-endopeptidase (murein4px4p) (periplasm) (rxn08895_c0)
   two disacharide linked murein units, tetrapeptide corsslinked tetrapeptide (A2pm->D-ala) (middle of chain) + H2O ⇌ two linked disacharide tetrapeptide murein units (uncrosslinked, middle of chain)  (cytosol)
   Genes: MCI5627417.1

126. 14-methyl-3-hydroxy-hexa-decanoyl-ACP hydro-lyase (rxn05381_c0), EC 4.2.1.0
   14-methyl-3-hydroxy-hexa-decanoyl-ACP ⇌ 14-methyl-trans-hexa-dec-2-enoyl-ACP + H2O  (cytosol)
   Genes: MCI5627817.1

127. aminopeptidase (rxn12643_c0), EC 3.4.13.18
   Ala-Leu + H2O → L-Leucine + L-Alanine  (cytosol)
   Genes: MCI5627222.1 or MCI5627278.1

128. 15-methyl-3-hydroxy-hexa-decanoyl-ACP hydro-lyase (rxn05406_c0), EC 4.2.1.0
   15-methyl-3-hydroxy-hexa-decanoyl-ACP ⇌ 15-methyl-trans-hexa-dec-2-enoyl-ACP + H2O  (cytosol)
   Genes: MCI5627817.1

129. FACOAL170(anteiso) (rxn05251_c0), EC 6.2.1.3
   fa12 + ATP + CoA → fa12coa + PPi + AMP  (cytosol)
   Genes: MCI5626337.1 or MCI5626443.1 or MCI5626908.1

130. Protein biosynthesis (rxn13782_c0)
   → Protein biosynthesis  (cytosol)
   Genes: (MCI5626615.1 and (MCI5627516.1 or MCI5627611.1) and MCI5627116.1 and MCI5627384.1 and MCI5626916.1 and MCI5627240.1 and MCI5626017.1 and (MCI5627275.1 or MCI5627225.1) and (MCI5627227.1 or MCI5627273.1) and MCI5627956.1 and MCI5627034.1 and (MCI5627270.1 or MCI5627230.1) and MCI5627322.1 and MCI5627325.1 and MCI5627281.1 and MCI5627957.1 and MCI5627998.1 and MCI5627236.1 and MCI5627358.1 and MCI5627323.1 and MCI5627239.1 and MCI5627044.1 and MCI5627958.1 and (MCI5627045.1 or MCI5627243.1) and MCI5627781.1 and MCI5626833.1 and MCI5627466.1 and MCI5627233.1 and MCI5626978.1 and MCI5627117.1 and MCI5627763.1 and MCI5627241.1 and (MCI5627231.1 or MCI5627269.1) and MCI5627564.1 and (MCI5627276.1 or MCI5627224.1) and MCI5626969.1 and MCI5627242.1 and MCI5627982.1 and MCI5627164.1 and MCI5626123.1 and MCI5627237.1 and MCI5626088.1 and MCI5627597.1 and MCI5627234.1 and MCI5626687.1 and MCI5626917.1 and (MCI5627272.1 or MCI5627228.1) and MCI5626456.1 and (MCI5627271.1 or MCI5627229.1) and MCI5627115.1 and MCI5627280.1 and MCI5627042.1 and MCI5626487.1 and MCI5626984.1 and (MCI5627226.1 or MCI5627274.1) and MCI5627285.1 and MCI5627283.1 and MCI5626453.1 and MCI5626854.1 and MCI5627163.1 and MCI5627041.1 and MCI5626900.1 and MCI5627282.1 and MCI5627238.1 and MCI5626523.1 and MCI5626016.1 and MCI5627232.1) or MCI5626410.1 or MCI5627263.1 or MCI5626918.1 or MCI5626915.1

131. dTDP-6-deoxy-L-mannose:NADP+ 4-oxidoreductase (rxn03269_c0), EC 1.1.1.133
   GDP-L-rhamnose + NADP ⇌ GDP-4-oxo-L-rhamnose + NADPH + H+  (cytosol)
   Genes: MCI5626924.1

132. isohexadecanoyl-Diacylglycerol kinase (rxn10258_c0), EC 2.7.1.107
   1,2-Diisohexadecanoyl-sn-glycerol + ATP → ADP + 1,2-diisohexadecanoyl-sn-glycerol 3-phosphate  (cytosol)
   Genes: MCI5626291.1

133. isohexadecanoyl-phosphatidate cytidylyltransferase (rxn10225_c0), EC 2.7.7.41
   1,2-diisohexadecanoyl-sn-glycerol 3-phosphate + CTP → PPi + H+ + CDP-1,2-diisohexadecanoylglycerol  (cytosol)
   Genes: MCI5627644.1

134. isohexadecanoyl-CDPdiacylglycerol-serine O-phosphatidyltransferase (rxn10231_c0), EC 2.7.8.8
   L-Serine + CDP-1,2-diisohexadecanoylglycerol → Diisohexadecanoylphosphatidylserine + CMP + 2 H+  (cytosol)
   Genes: MCI5626245.1

135. isohexadecanoyl-phosphatidylserine decarboxylase (rxn10237_c0), EC 4.1.1.65
   2 H+ + Diisohexadecanoylphosphatidylserine → Diisohexadecanoylphosphatidylethanolamine + CO2  (cytosol)
   Genes: MCI5626246.1

136. Lysophospholipase L2 (2-acylglycerophosphoglycerol, n-C14:1) (rxn08847_c0), EC 3.1.1.5
   2-Acyl-sn-glycero-3-phosphoglycerol tetradec-7-enoyl + H2O → H+ + Glycerophosphoglycerol + tetradecenoate  (cytosol)
   Genes: MCI5626823.1

137. diacylglycerol kinase (n-C18:0) (rxn08299_c0), EC 2.7.1.107
   1,2-Diacyl-sn-glycerol dioctadecanoyl + ATP → ADP + 1,2-dioctadecanoyl-sn-glycerol 3-phosphate  (cytosol)
   Genes: MCI5626291.1

138. CDP-diacylglycerol synthetase (n-C18:0) (rxn08311_c0), EC 2.7.7.41
   CTP + 1,2-dioctadecanoyl-sn-glycerol 3-phosphate → CDP-1,2-dioctadecanoylglycerol + PPi + H+  (cytosol)
   Genes: MCI5627644.1

139. Phosphatidylserine syntase (n-C18:0) (rxn09210_c0), EC 2.7.8.8
   L-Serine + CDP-1,2-dioctadecanoylglycerol → CMP + 2 H+ + phosphatidylserine dioctadecanoyl  (cytosol)
   Genes: MCI5626245.1

140. Phosphatidylserine decarboxylase (n-C18:0) (rxn09202_c0), EC 4.1.1.65
   phosphatidylserine dioctadecanoyl + 2 H+ → phosphatidylethanolamine dioctadecanoyl + CO2  (cytosol)
   Genes: MCI5626246.1

141. ATP:D-fructose 6-phosphotransferase (rxn00547_c0), EC 2.7.1.1, 2.7.1.4
   D-Fructose + ATP → ADP + H+ + D-fructose-6-phosphate  (cytosol)
   Genes: MCI5626322.1

142. D-mannose-6-phosphate aldose-ketose-isomerase (rxn00559_c0), EC 5.3.1.8
   D-mannose-6-phosphate ⇌ D-fructose-6-phosphate  (cytosol)
   Genes: MCI5627786.1

143. 1-octadec-7-enoyl-sn-glycerol 3-phosphate O-acyltransferase (n-C18:1) (rxn08089_c0), EC 2.3.1.51
   Octadecenoyl-ACP + H+ + 1-octadec-11-enoyl-sn-glycerol 3-phosphate → ACP + 1,2-dioctadec-11-enoyl-sn-glycerol 3-phosphate  (cytosol)
   Genes: MCI5626554.1

144. isoheptadecanoyl-Diacylglycerol kinase (rxn10253_c0), EC 2.7.1.107
   1,2-Diisoheptadecanoyl-sn-glycerol + ATP ⇌ 1,2-diisoheptadecanoyl-sn-glycerol 3-phosphate + ADP  (cytosol)
   Genes: MCI5626291.1

145. isoheptadecanoyl-phosphatidate cytidylyltransferase (rxn10220_c0), EC 2.7.7.41
   CTP + 1,2-diisoheptadecanoyl-sn-glycerol 3-phosphate → PPi + H+ + CDP-1,2-diisoheptadecanoylglycerol  (cytosol)
   Genes: MCI5627644.1

146. isoheptadecanoyl-CDPdiacylglycerol-serine O-phosphatidyltransferase (rxn10226_c0), EC 2.7.8.8
   CDP-1,2-diisoheptadecanoylglycerol + L-Serine → Diisoheptadecanoylphosphatidylserine + CMP + 2 H+  (cytosol)
   Genes: MCI5626245.1

147. isoheptadecanoyl-phosphatidylserine decarboxylase (rxn10232_c0), EC 4.1.1.65
   2 H+ + Diisoheptadecanoylphosphatidylserine → Diisoheptadecanoylphosphatidylethanolamine + CO2  (cytosol)
   Genes: MCI5626246.1

148. 3-hydroxyacyl-[acyl-carrier-protein] dehydratase (n-C18:0) (rxn07979_c0), EC 4.2.1.61
   R-3-Hydroxyoctadecanoyl-acyl-carrierprotein- ⇌ trans-octadec-2-enoyl-[acyl-carrier protein] + H2O  (cytosol)
   Genes: MCI5627817.1

149. citrate oxaloacetate-lyase (forming acetate from the pro-S carboxymethyl group of citrate) (rxn00265_c0), EC 4.1.3.6
   Citrate ⇌ Acetate + Oxaloacetate  (cytosol)
   Genes: MCI5626106.1 or MCI5626105.1 or MCI5626104.1

150. 10-methyl-3-hydroxy-dodecanoyl-ACP hydro-lyase (rxn05373_c0), EC 4.2.1.0
   10-methyl-3-hydroxy-dodecanoyl-ACP ⇌ 10-methyl-trans-dodec-2-enoyl-ACP + H2O  (cytosol)
   Genes: MCI5627817.1

151. 3-Oxooctodecanoyl-ACP:malonyl-[acyl-carrier-protein] C-acyltransferase (decarboxylating) (rxn05460_c0), EC 2.3.1.0
   hexadecanoyl-acp + Malonyl-acyl-carrierprotein- → CO2 + ACP + 3-Oxooctodecanoyl-ACP  (cytosol)
   Genes: MCI5626258.1

152. 3-Hydroxyoctodecanoyl-ACP:NADP+ oxidoreductase (rxn05461_c0), EC 1.1.1.0
   3-Oxooctodecanoyl-ACP + NADPH + H+ ⇌ 3-Hydroxyoctodecanoyl-ACP + NADP  (cytosol)
   Genes: MCI5627378.1

153. trans-Octodec-2-enoyl-ACP hydro-lyase (rxn05462_c0), EC 4.2.1.0
   3-Hydroxyoctodecanoyl-ACP ⇌ trans-Octodec-2-enoyl-ACP + H2O  (cytosol)
   Genes: MCI5627817.1

154. isopentadecanoyl-lipoteichoic acid synthesis (n=24), linked, N-acetylglucosamine substituted (rxn10313_c0), EC 2.7.8.-
   Isopentadecanoyllipoteichoic acid (n=24), linked, unsubstituted + 24 UDP-N-acetylglucosamine ⇌ Isopentadecanoyllipoteichoic acid (n=24), linked, N-acetyl-D-glucosamine + 24 UDP  (cytosol)
   Genes: MCI5626188.1

155. anteisopentadecanoyl-Diacylglycerol kinase (rxn10257_c0), EC 2.7.1.107
   1,2-Dianteisopentadecanoyl-sn-glycerol + ATP ⇌ ADP + 1,2-dianteisopentadecanoyl-sn-glycerol 3-phosphate  (cytosol)
   Genes: MCI5626291.1

156. anteisopentadecanoyl-phosphatidate cytidylyltransferase (rxn10224_c0), EC 2.7.7.41
   1,2-dianteisopentadecanoyl-sn-glycerol 3-phosphate + CTP → PPi + H+ + CDP-1,2-dianteisopentadecanoylglycerol  (cytosol)
   Genes: MCI5627644.1

157. anteisopentadecanoyl-CDPdiacylglycerol-serine O-phosphatidyltransferase (rxn10230_c0), EC 2.7.8.8
   CDP-1,2-dianteisopentadecanoylglycerol + L-Serine → Dianteisopentadecanoylphosphatidylserine + CMP + 2 H+  (cytosol)
   Genes: MCI5626245.1

158. anteisopentadecanoyl-phosphatidylserine decarboxylase (rxn10236_c0), EC 4.1.1.65
   2 H+ + Dianteisopentadecanoylphosphatidylserine → Dianteisopentadecanoylphosphatidylethanolamine + CO2  (cytosol)
   Genes: MCI5626246.1

159. Lysophospholipase L2 (2-acylglycerophosphoethanolamine, n-C14:1) (rxn08840_c0), EC 3.1.1.5
   2-Acyl-sn-glycero-3-phosphoethanolamine tetradec-7-enoyl + H2O → H+ + Glycerophosphoethanolamine + tetradecenoate  (cytosol)
   Genes: MCI5626823.1

160. FACOAL140(ISO) (rxn05247_c0), EC 6.2.1.3
   fa1 + ATP + CoA → fa1coa + PPi + AMP  (cytosol)
   Genes: MCI5626337.1 or MCI5626443.1 or MCI5626908.1

161. FACOAL170(ISO) (rxn05252_c0), EC 6.2.1.3
   fa11 + ATP + CoA → fa11coa + PPi + AMP  (cytosol)
   Genes: MCI5626337.1 or MCI5626443.1 or MCI5626908.1

162. Lysophospholipase L1 (2-acylglycerophosphoethanolamine, n-C18:0) (periplasm) (rxn08808_c0), EC 3.1.1.5
   H2O + H+ + L-2-Lysophosphatidylethanolamine → Glycerophosphoethanolamine + ocdca  (cytosol)
   Genes: MCI5626823.1

163. 4-methyl-3-hydroxy-hexanoyl-ACP hydro-lyase (rxn05361_c0), EC 4.2.1.0
   4-methyl-3-hydroxy-hexanoyl-ACP ⇌ 4-methyl-trans-hex-2-enoyl-ACP + H2O  (cytosol)
   Genes: MCI5627817.1

164. stearoyl-lipoteichoic acid synthesis (n=24), linked, N-acetylglucosamine substituted (rxn10309_c0), EC 2.7.8.-
   Stearoyllipoteichoic acid (n=24), linked, unsubstituted + 24 UDP-N-acetylglucosamine ⇌ Stearoyllipoteichoic acid (n=24), linked, N-acetyl-D-glucosamine + 24 UDP  (cytosol)
   Genes: MCI5626188.1

165. FACOAL150(ISO) (rxn05249_c0), EC 6.2.1.3
   fa3 + ATP + CoA → fa3coa + PPi + AMP  (cytosol)
   Genes: MCI5626337.1 or MCI5626443.1 or MCI5626908.1

166. Dihydrolipoamide:NAD+ oxidoreductase (rxn01241_c0), EC 1.8.1.4
   Dihydrolipoamide + NAD ⇌ Lipoamide + NADH + H+  (cytosol)
   Genes: MCI5627728.1

167. isohexadecanoyl-lipoteichoic acid synthesis (n=24), linked, N-acetylglucosamine substituted (rxn10315_c0), EC 2.7.8.-
   Isohexadecanoyllipoteichoic acid (n=24), linked, unsubstituted + 24 UDP-N-acetylglucosamine ⇌ Isohexadecanoyllipoteichoic acid (n=24), linked, N-acetyl-D-glucosamine + 24 UDP  (cytosol)
   Genes: MCI5626188.1

168. Lysophospholipase L2 (2-acylglycerophosphotidate, n-C14:1) (rxn08819_c0), EC 3.1.1.5
   2-tetradec-7-enoyl-sn-glycerol 3-phosphate + H2O → 2 H+ + Glycerol-3-phosphate + tetradecenoate  (cytosol)
   Genes: MCI5626823.1

169. murein D,D-endopeptidase (murein4px4px4p) (periplasm) (rxn08898_c0)
   three disacharide linked murein units (tetrapeptide crosslinked tetrapeptide (A2pm->D-ala) & tetrapeptide corsslinked tetrapeptide (A2pm->D-ala)) (middle of chain) + H2O ⇌ three disacharide linked murein units (tetrapeptide crosslinked tetrapeptide (A2pm->D-ala), one uncrosslinked tetrapaptide) (middle of chain)  (cytosol)
   Genes: MCI5627417.1

170. diacylglycerol kinase (n-C12:0) (rxn08294_c0), EC 2.7.1.107
   1,2-Diacyl-sn-glycerol didodecanoyl + ATP → ADP + 1,2-didodecanoyl-sn-glycerol 3-phosphate  (cytosol)
   Genes: MCI5626291.1

171. CDP-diacylglycerol synthetase (n-C12:0) (rxn08306_c0), EC 2.7.7.41
   1,2-didodecanoyl-sn-glycerol 3-phosphate + CTP → CDP-1,2-didodecanoylglycerol + PPi + H+  (cytosol)
   Genes: MCI5627644.1

172. Phosphatidylserine syntase (n-C12:0) (rxn09205_c0), EC 2.7.8.8
   L-Serine + CDP-1,2-didodecanoylglycerol → CMP + 2 H+ + phosphatidylserine didodecanoyl  (cytosol)
   Genes: MCI5626245.1

173. Phosphatidylserine decarboxylase (n-C12:0) (rxn09197_c0), EC 4.1.1.65
   phosphatidylserine didodecanoyl + 2 H+ → phosphatidylethanolamine didodecanoyl + CO2  (cytosol)
   Genes: MCI5626246.1

174. Undecaprenyl-diphospho-N-acetylmuramoyl-(N-acetylglucosamine)- (rxn03409_c0), EC 6.3.1.2
   ATP + NH3 + Undecaprenyl-diphospho-N-acetylmuramoyl--N-acetylglucosamine-L-ala-D-glu-meso-2-6-diaminopimeloyl-D-ala-D-ala → Undecaprenyl-diphospho-N-acetylmuramoyl-(N-acetylglucosamine)-L-alanyl-D-glutaminyl-meso-2,6-diaminopimeloyl-D-alanyl-D-alanine + ADP + Phosphate + H+  (cytosol)
   Genes: MCI5626646.1

175. 1,4-alpha-glucan-branching enzyme (rxn05740_c0)
   Glycogen + Phosphate ⇌ glycogen(n-1) + Glucose-1-phosphate  (cytosol)
   Genes: MCI5626116.1

176. Maltodextrin phosphorylase (maltopentaose) (rxn08941_c0)
   Maltopentaose + Phosphate ⇌ Glucose-1-phosphate + Maltotetraose  (cytosol)
   Genes: MCI5626116.1

177. Maltodextrin phosphorylase (maltohexaose) (rxn08942_c0)
   Phosphate + Maltohexaose ⇌ Glucose-1-phosphate + Maltopentaose  (cytosol)
   Genes: MCI5626116.1

178. 3-hydroxyacyl-[acyl-carrier-protein] dehydratase (n-C14:1) (rxn07977_c0), EC 4.2.1.61
   (R)-3-hydroxy-cis-myristol-7-eoyl-[acyl-carrier protein] ⇌ trans-3-cis-7-myristoleoyl-[acyl-carrier protein] + H2O  (cytosol)
   Genes: MCI5627817.1

179. hydrogen peroxide reductase (thioredoxin) (rxn09296_c0), EC 1.11.1.-
   H2O2 + trdrd → 2 H2O + trdox  (cytosol)
   Genes: MCI5626139.1

180. myristoyl-lipoteichoic acid synthesis (n=24), linked, N-acetylglucosamine substituted (rxn10308_c0), EC 2.7.8.-
   Myristoyllipoteichoic acid (n=24), linked, unsubstituted + 24 UDP-N-acetylglucosamine ⇌ Myristoyllipoteichoic acid (n=24), linked, N-acetyl-D-glucosamine + 24 UDP  (cytosol)
   Genes: MCI5626188.1

181. protein-dithiol:NADP+ oxidoreductase (rxn06526_c0), EC 1.8.1.8
   Protein dithiol + NADP ⇌ Protein disulfide + NADPH + H+  (cytosol)
   Genes: MCI5627334.1

182. 4-amino-2-methyl-5-phosphomethylpyrimidine synthetase (rxn08131_c0)
   H2O + NAD + AIR ⇌ NADH + 2 Formate + 4 H+ + 4-Amino-5-phosphomethyl-2-methylpyrimidine  (cytosol)
   Genes: MCI5626422.1

183. isotetradecanoyl-Diacylglycerol kinase (rxn10255_c0), EC 2.7.1.107
   1,2-Diisotetradecanoyl-sn-glycerol + ATP ⇌ ADP + 1,2-diisotetradecanoyl-sn-glycerol 3-phosphate  (cytosol)
   Genes: MCI5626291.1

184. isotetradecanoyl-phosphatidate cytidylyltransferase (rxn10222_c0), EC 2.7.7.41
   1,2-diisotetradecanoyl-sn-glycerol 3-phosphate + CTP → PPi + H+ + CDP-1,2-diisotetradecanoylglycerol  (cytosol)
   Genes: MCI5627644.1

185. isotetradecanoyl-CDPdiacylglycerol-serine O-phosphatidyltransferase (rxn10228_c0), EC 2.7.8.8
   CDP-1,2-diisotetradecanoylglycerol + L-Serine → Diisotetradecanoylphosphatidylserine + CMP + 2 H+  (cytosol)
   Genes: MCI5626245.1

186. isotetradecanoyl-phosphatidylserine decarboxylase (rxn10234_c0), EC 4.1.1.65
   2 H+ + Diisotetradecanoylphosphatidylserine → Diisotetradecanoylphosphatidylethanolamine + CO2  (cytosol)
   Genes: MCI5626246.1

187. isotetradecanoyl-lipoteichoic acid synthesis (n=24), linked, N-acetylglucosamine substituted (rxn10312_c0), EC 2.7.8.-
   Isotetradecanoyllipoteichoic acid (n=24), linked, unsubstituted + 24 UDP-N-acetylglucosamine ⇌ Isotetradecanoyllipoteichoic acid (n=24), linked, N-acetyl-D-glucosamine + 24 UDP  (cytosol)
   Genes: MCI5626188.1

188. Nucleoside triphosphate pyrophosphorylase (dttp) (rxn09014_c0), EC 3.6.1.-
   H2O + TTP → PPi + 2 H+ + dTMP  (cytosol)
   Genes: MCI5626712.1

189. diacylglycerol kinase (n-C14:0) (rxn08295_c0), EC 2.7.1.107
   1,2-Diacyl-sn-glycerol ditetradecanoyl + ATP → ADP + 1,2-ditetradecanoyl-sn-glycerol 3-phosphate  (cytosol)
   Genes: MCI5626291.1

190. 4-(phosphonooxy)threonine:NAD oxidoreductase (rxn11663_c0), EC 1.1.1.262
   NAD + 4-(Phosphonooxy)-threonine → NADH + CO2 + 3-Amino-2-oxopropyl phosphate  (cytosol)
   Genes: MCI5627173.1

191. diacylglycerol kinase (n-C16:1) (rxn08298_c0), EC 2.7.1.107
   1,2-Diacyl-sn-glycerol dihexadec-9-enoyl + ATP → ADP + 1,2-dihexadec-9-enoyl-sn-glycerol 3-phosphate  (cytosol)
   Genes: MCI5626291.1

192. CDP-diacylglycerol synthetase (n-C16:1) (rxn08310_c0), EC 2.7.7.41
   1,2-dihexadec-9-enoyl-sn-glycerol 3-phosphate + CTP → PPi + H+ + CDP-1,2-dihexadec-9-enoylglycerol  (cytosol)
   Genes: MCI5627644.1

193. Phosphatidylserine syntase (n-C16:1) (rxn09209_c0), EC 2.7.8.8
   CDP-1,2-dihexadec-9-enoylglycerol + L-Serine → phosphatidylserine dihexadec-9-enoyl + CMP + 2 H+  (cytosol)
   Genes: MCI5626245.1

194. Phosphatidylserine decarboxylase (n-C16:1) (rxn09201_c0), EC 4.1.1.65
   2 H+ + phosphatidylserine dihexadec-9-enoyl → phosphatidylethanolamine dihexadec-9enoyl + CO2  (cytosol)
   Genes: MCI5626246.1

195. rxn42230_c0, EC 2.5.1.17
   Reduced-Flavoproteins + 2 Cbi(II) + 2 ATP ⇌ Oxidized-Flavoproteins + 3 H+ + 2 Triphosphate + 2 Adenosyl cobinamide  (cytosol)
   Genes: MCI5626621.1

196. adenylate kinase (Inorganic triphosphate) (rxn10052_c0)
   AMP + Triphosphate ⇌ ADP + PPi  (cytosol)
   Genes: MCI5626543.1

197. rxn04132 (rxn04132_c0)
   5-Hydroxyisourate + H2O → CO2 + H+ + (R)-Allantoin  (cytosol)

198. rxn04133 (rxn04133_c0)
   H2O + 5-Hydroxyisourate → Allantoin + CO2 + H+  (cytosol)

199. RXN-13329 (rxn23589_c0)
   Glyoxalate + NH3 → H2O + Iminoglycine  (cytosol)

200. rxn12008 (rxn12008_c0), EC 2.5.1.-
   all-trans-Heptaprenyl diphosphate + Isopentenyldiphosphate → PPi + H+ + Farnesylfarnesylgeraniol  (cytosol)

201. LPS heptose kinase I (LPS core synthesis) (rxn08708_c0)
   heptosyl-heptosyl-kdo2-lipidA + ATP → phospho-heptosyl-heptosyl-kdo2-lipidA + ADP + 4 H+  (cytosol)

202. heptosyltransferase III (LPS core synthesis) (rxn08712_c0)
   ADP-L-glycero-D-manno-heptose + phospho-heptosyl-heptosyl-kdo2-lipidA → ADP + heptosyl-phospho-heptosyl-heptosyl-kdo2-lipidA  (cytosol)

203. LPS heptose kinase II (LPS core synthesis) (rxn08709_c0)
   heptosyl-phospho-heptosyl-heptosyl-kdo2-lipidA + ATP → phospho-heptosyl-phospho-heptosyl-heptosyl-kdo2-lipidA + ADP + H+  (cytosol)

204. 3-deoxy-D-manno-octulosonic acid transferase III (LPS core biosynthesis) (rxn08954_c0)
   CMP-KDO + phospho-heptosyl-phospho-heptosyl-heptosyl-kdo2-lipidA → CMP + H+ + kdo-phospho-heptosyl-phospho-heptosyl-heptosyl-kdo2-lipidA  (cytosol)

205. rhamnosyltransferase I (LPS core biosynthesis) (rxn09225_c0)
   kdo-phospho-heptosyl-phospho-heptosyl-heptosyl-kdo2-lipidA + 4 H+ + dTDP-rhamnose → inner core oligosaccharide lipid A + dTDP  (cytosol)

206. glucosyltransferase I (LPS core synthesis) (rxn08618_c0)
   UDP-glucose + inner core oligosaccharide lipid A → UDP + 4 H+ + glucosyl-inner core oligosaccharide lipid A  (cytosol)

207. galactosyltransferase I (LPS core synthesis) (rxn08583_c0)
   glucosyl-inner core oligosaccharide lipid A + UDP-glucose → galactosyl-glucosyl-inner core oligosaccharide lipid A + UDP  (cytosol)

208. glucosyltransferase II (LPS core synthesis) (rxn08619_c0)
   UDP-glucose + galactosyl-glucosyl-inner core oligosaccharide lipid A → UDP + glucosyl-galactosyl-glucosyl-inner core oligosaccharide lipid A  (cytosol)

209. glucosyltransferase III (LPS core synthesis) (rxn08620_c0)
   glucosyl-galactosyl-glucosyl-inner core oligosaccharide lipid A + UDP-glucose → UDP + glucosyl-glucosyl-galactosyl-glucosyl-inner core oligosaccharide lipid A  (cytosol)

210. heptosyltransferase IV (LPS core synthesis) (rxn08713_c0)
   glucosyl-glucosyl-galactosyl-glucosyl-inner core oligosaccharide lipid A + ADP-L-glycero-D-manno-heptose → ADP + core oligosaccharide lipid A  (cytosol)

211. Hydrogen sulfide oxidation (rxn08688_c0)
   H2S + 2 O2 → Sulfate + H+  (cytosol)

212. Adenosine 3',5'-bisphosphate 3'-phosphohydrolase (rxn00137_c0), EC 3.1.3.7
   H2O + Adenosine 3-5-bisphosphate → Phosphate + AMP  (cytosol)

213. riboflavin synthase alpha chain (rxn11279_c0)
   5-Amino-6--5-phosphoribitylaminouracil + 4--1-D-Ribitylamino-5-aminouracil → Phosphate + 2 6-7-Dimethyl-8--1-D-ribityllumazine  (cytosol)

214. quinone reductase (rxn08976_c0), EC 1.6.5.2, 1.6.5.3
   2-Demethylmenaquinone 8 + NADH + H+ → NAD + 2-Demethylmenaquinol 8  (cytosol)
   Genes: MCI5627320.1

215. fumarate reductase (rxn08528_c0), EC 1.3.99.1
   Fumarate + 2-Demethylmenaquinol 8 → Succinate + 2-Demethylmenaquinone 8  (cytosol)

216. pyruvate ferredoxin oxidoreductase (rxn05938_c0), EC 1.2.7.1
   Reducedferredoxin + CO2 + Acetyl-CoA + H+ ⇌ Oxidizedferredoxin + CoA + Pyruvate  (cytosol)
   Genes: MCI5627301.1

217. 3-(indol-3-yl)pyruvate:ferredoxin oxidoreductase (decarboxylating,CoA-indole-acetylating) (rxn07193_c0), EC 1.2.7.8
   Indolepyruvate + CoA + Oxidizedferredoxin ⇌ S-2-(Indol-3-yl)acetyl-CoA + CO2 + Reducedferredoxin  (cytosol)
   Genes: MCI5627559.1 or MCI5627558.1